factor 430 biosynthesis in an organism or community that the file does not name
Subsystem of AC (cumbof/muODE), a genome-scale metabolic model of an organism or community that the file does not name. It holds 3 reactions and 1 gene.

- 2 S-Adenosyl-L-methionine + UroporphyrinogenIII ⇌ H+ + 2 S-Adenosyl-homocysteine + Precorrin 2 in the cytosol. S-Adenosyl-L-methionine:uroporphyrin-III C-methyltransferase (EC 2.1.1.107), encoded by CP102254_1_1722.
- S-Adenosyl-L-methionine + UroporphyrinogenIII ⇌ H+ + S-Adenosyl-homocysteine + Precorrin 1 in the cytosol. S-adenosyl-L-methionine:uroporphyrinogen-III C-methyltransferase (EC 2.1.1.107), encoded by CP102254_1_1722.
- S-Adenosyl-L-methionine + Precorrin 1 ⇌ S-Adenosyl-homocysteine + Precorrin 2 in the cytosol. S-adenosyl-L-methionine:precorrin-1 C-methyltransferase (EC 2.1.1.107), encoded by CP102254_1_1722.